Fructose and mannose metabolism - Methylomonas sp. EFPC1
KEGG pathway meep00051
Organism: Methylomonas sp. EFPC1 (Prokaryotes > Bacteria > other Gammaproteobacteria > Methylomonas)
Derived from the reference map by orthology, which does not show that the pathway is active here.
Only part of this genome's gene assignments is listed here.
Class: Metabolism > Carbohydrate metabolism

[Reactions]
GDP-mannose => GDP-4-dehydro-6-deoxy-D-mannose. GDP-mannose <=> GDP-4-dehydro-6-deoxy-D-mannose + H2O (R00888, EC 4.2.1.47). Catalysed by GDPmannose 4,6-dehydratase: gmd (JWZ98_06665).
D-Fructose 1,6-bisphosphate <=> D-Glyceraldehyde 3-phosphate. D-Fructose 1,6-bisphosphate <=> Glycerone phosphate + D-Glyceraldehyde 3-phosphate (R01068, EC 4.1.2.13). Catalysed by fructose-bisphosphate aldolase, class II: fbaA (JWZ98_20430).
D-Glyceraldehyde 3-phosphate <=> Glycerone phosphate (R01015, EC 5.3.1.1). Catalysed by triosephosphate isomerase (TIM): JWZ98_16765.
D-Fructose 1-phosphate <=> Glycerone phosphate + D-Glyceraldehyde (R02568, EC 4.1.2.13). Catalysed by fructose-bisphosphate aldolase, class II: fbaA.
